BiGGr 562_46724: Alanine and Aspartate Metabolism
Organism: Escherichia coli (genome 562.46724)
8 reactions and 12 genes.
The model file names no subsystems; reactions are grouped by the subsystem or pathway that their identifiers have in BiGG, VMH, KEGG or MetaCyc, so a group may be only a fragment of its pathway.

- L-alanine ⇌ D-alanine in the cytosol. alanine racemase (EC 5.1.1.1), encoded by DOCAPOMN_03032 or DOCAPOMN_05010. Rhea 20249.
- 2-oxoglutarate(2-) + L-alanine ⇌ L-glutamate(1-) + pyruvate in the cytosol. L-alanine transaminase (EC 2.6.1.2), encoded by DOCAPOMN_01543 or DOCAPOMN_01458. Rhea 19453.
- 2-oxoglutarate(2-) + L-aspartate(1-) ⇌ L-glutamate(1-) + oxaloacetate(2-) in the cytosol. aspartate transaminase (EC 2.6.1.1), encoded by DOCAPOMN_03566 or DOCAPOMN_05009. Rhea 21824.
- L-asparagine + water → L-aspartate(1-) + ammonium in the periplasm. L-asparaginase (EC 3.5.1.1, 3.5.1.38, 3.5.5.4), encoded by DOCAPOMN_00854. Rhea 21016.
- L-aspartate(1-) → fumarate(2-) + ammonium in the cytosol. L-aspartase (EC 4.3.1.1), encoded by DOCAPOMN_04919. Rhea 16601.
- L-asparagine + water → L-aspartate(1-) + ammonium in the cytosol. L-asparaginase (EC 3.5.1.1, 3.5.1.38, 3.5.5.4), encoded by DOCAPOMN_02315 or DOCAPOMN_03672. Rhea 21016.
- L-aspartate(1-) + ATP(4-) + ammonium → adenosine 5'-monophosphate(2-) + L-asparagine + hydron + diphosphate(3-) in the cytosol. asparagine synthetase (EC 6.3.1.1, 6.3.5.4), encoded by DOCAPOMN_05355 or DOCAPOMN_03877. Rhea 11372.
- L-aspartate(1-) + ATP(4-) + L-glutamine + water → adenosine 5'-monophosphate(2-) + L-asparagine + L-glutamate(1-) + hydron + diphosphate(3-) in the cytosol. asparagine synthase (glutamine-hydrolysing) (EC 6.3.5.4), encoded by DOCAPOMN_03877. Rhea 12228.